Purine catabolism in Escherichia coli TW10246
Subsystem of AGORA2 Escherichia coli TW10246, a genome-scale metabolic model of Escherichia coli TW10246, version 2.01. It holds 14 reactions and 15 genes.

reaction | equation | compartment | EC | gene rule | PMID
5aizc decarboxylase | 5-amino-1-(5-phospho-D-ribosyl)imidazole-4-carboxylate + H+ → 5-amino-1-(5-phospho-D-ribosyl)imidazole + CO2 | cytosol | 4.1.1.21 | (ECTW10246_RS14815 and ECTW10246_RS14820) or ECTW10246_RS14820 or ECTW10246_RS14815 | -
Adenosine Deaminase | Adenosine + H2O + H+ → Inosine + Ammonium | cytosol | 3.5.4.4 | ECTW10246_RS12855 | -
Purine-Nucleoside Phosphorylase (Inosine) | Inosine + phosphate ⇌ Hypoxanthine + alpha-D-Ribose 1-phosphate | cytosol | 2.4.2.1, 2.4.2.15 | ECTW10246_RS22725 | -
Purine-Nucleoside Phosphorylase (Deoxyinosine) | Deoxyinosine + phosphate ⇌ 2-Deoxy-D-ribose 1-phosphate + Hypoxanthine | cytosol | 2.4.2.1, 2.4.2.4 | ECTW10246_RS22725 | -
Purine-Nucleoside Phosphorylase (Deoxyadenosine) | 2-deoxyadenosine + phosphate ⇌ 2-Deoxy-D-ribose 1-phosphate + Adenine | cytosol | 2.4.2.1 | ECTW10246_RS22725 | -
Purine-Nucleoside Phosphorylase (Deoxyguanosine) | Deoxyguanosine + phosphate ⇌ 2-Deoxy-D-ribose 1-phosphate + Guanine | cytosol | 2.4.2.1, 2.4.2.4 | ECTW10246_RS22725 | -
Guanine Deaminase | Guanine + H2O + H+ → Ammonium + Xanthine | cytosol | 3.5.4.3 | ECTW10246_RS05905 | -
Xanthine phosphoribosyltransferase, reversible | Diphosphate + Xanthosine 5-phosphate ⇌ 5-Phospho-alpha-D-ribose 1-diphosphate + Xanthine | cytosol | 2.4.2.22, 2.4.2.8 | ECTW10246_RS22035 or ECTW10246_RS21325 | -
Xanthine:NAD+ Oxidoreductase | H2O + NAD+ + Xanthine → H+ + NADH + Urate | cytosol | 1.17.1.4 | ECTW10246_RS21140 or (ECTW10246_RS05985 and ECTW10246_RS05980 and ECTW10246_RS05975) | -
Purine-Nucleoside Phosphorylase (Guanosine) | Guanosine + phosphate ⇌ Guanine + alpha-D-Ribose 1-phosphate | cytosol | 2.4.2.1, 2.4.2.15 | ECTW10246_RS22725 | -
adenosine hydrolase | Adenosine + H2O → Adenine + D-ribose | cytosol | 3.2.2.8 | ECTW10246_RS22500 or ECTW10246_RS09870 | -
5-Nucleotidase (IMP) | H2O + IMP → Inosine + phosphate | cytosol | 3.1.3.5, 3.1.3.99 | ECTW10246_RS20130 | -
ureidoglycolate dehydrogenase | NAD+ + (-)-Ureidoglycolate → H+ + NADH + Oxalureate | cytosol | 1.1.1.154 | ECTW10246_RS14845 | -
(S)-urdglyc[c]:nad[c]P+ oxidoreductase | NADP+ + (-)-Ureidoglycolate ⇌ H+ + NADPH + Oxalureate | cytosol | 1.1.1.154 | ECTW10246_RS14845 | -